A KEGG organism pathway
Organism: Haliaeetus albicilla (white-tailed eagle) (Eukaryotes > Animals > Birds > Accipitriformes) (part 1 of 10)
Genes are placed on KEGG's reference pathway by orthology. The organism may not use every step.

[Reaction sequence 1]
(1) Acetyl-[acyl-carrier protein] + Malonyl-[acyl-carrier protein] <=> Acetoacetyl-[acp]. Acetyl-[acyl-carrier protein] + Malonyl-[acyl-carrier protein] <=> Acetoacetyl-[acp] + CO2 + Acyl-carrier protein (R04355, EC 2.3.1.179, 2.3.1.85). Catalysed by fatty acid synthase, animal type: FASN (104325214); 3-oxoacyl-[acyl-carrier-protein] synthase II: OXSM (104312384).
(2) Acetoacetyl-[acp] <=> (3R)-3-Hydroxybutanoyl-[acyl-carrier protein]. (3R)-3-Hydroxybutanoyl-[acyl-carrier protein] + NADP+ <=> Acetoacetyl-[acp] + NADPH + H+ (R04533, EC 2.3.1.85, 1.1.1.-). Catalysed by fatty acid synthase, animal type: FASN; carbonyl reductase 4 / 3-oxoacyl-[acyl-carrier protein] reductase beta subunit: CBR4 (104324253).
(3) (3R)-3-Hydroxybutanoyl-[acyl-carrier protein] <=> But-2-enoyl-[acyl-carrier protein]. (3R)-3-Hydroxybutanoyl-[acyl-carrier protein] <=> But-2-enoyl-[acyl-carrier protein] + H2O (R04428, EC 2.3.1.85). Catalysed by fatty acid synthase, animal type: FASN.
(4) But-2-enoyl-[acyl-carrier protein] <=> Butyryl-[acp]. Butyryl-[acp] + NADP+ <=> But-2-enoyl-[acyl-carrier protein] + NADPH + H+ (R04430, EC 2.3.1.85, 1.3.1.-). Catalysed by fatty acid synthase, animal type: FASN; mitochondrial enoyl-[acyl-carrier protein] reductase / trans-2-enoyl-CoA reductase: MECR (104319599).
(5) Butyryl-[acp] + Malonyl-[acyl-carrier protein] <=> 3-Oxohexanoyl-[acp]. Butyryl-[acp] + Malonyl-[acyl-carrier protein] <=> 3-Oxohexanoyl-[acp] + CO2 + Acyl-carrier protein (R04952, EC 2.3.1.179, 2.3.1.85). Catalysed by fatty acid synthase, animal type: FASN; 3-oxoacyl-[acyl-carrier-protein] synthase II: OXSM.
(6) 3-Oxohexanoyl-[acp] <=> (3R)-3-Hydroxyhexanoyl-[acyl-carrier protein]. (3R)-3-Hydroxyhexanoyl-[acyl-carrier protein] + NADP+ <=> 3-Oxohexanoyl-[acp] + NADPH + H+ (R04953, EC 2.3.1.85, 1.1.1.-). Catalysed by fatty acid synthase, animal type: FASN; carbonyl reductase 4 / 3-oxoacyl-[acyl-carrier protein] reductase beta subunit: CBR4.
(7) (3R)-3-Hydroxyhexanoyl-[acyl-carrier protein] <=> trans-Hex-2-enoyl-[acp]. (3R)-3-Hydroxyhexanoyl-[acyl-carrier protein] <=> trans-Hex-2-enoyl-[acp] + H2O (R04954, EC 2.3.1.85). Catalysed by fatty acid synthase, animal type: FASN.
(8) trans-Hex-2-enoyl-[acp] <=> Hexanoyl-[acp]. Hexanoyl-[acp] + NADP+ <=> trans-Hex-2-enoyl-[acp] + NADPH + H+ (R04956, EC 2.3.1.85, 1.3.1.-). Catalysed by fatty acid synthase, animal type: FASN; mitochondrial enoyl-[acyl-carrier protein] reductase / trans-2-enoyl-CoA reductase: MECR.
(9) Hexanoyl-[acp] + Malonyl-[acyl-carrier protein] <=> 3-Oxooctanoyl-[acp]. Hexanoyl-[acp] + Malonyl-[acyl-carrier protein] <=> 3-Oxooctanoyl-[acp] + CO2 + Acyl-carrier protein (R04957, EC 2.3.1.179, 2.3.1.85). Catalysed by fatty acid synthase, animal type: FASN; 3-oxoacyl-[acyl-carrier-protein] synthase II: OXSM.
(10) 3-Oxooctanoyl-[acp] <=> (3R)-3-Hydroxyoctanoyl-[acyl-carrier protein]. (3R)-3-Hydroxyoctanoyl-[acyl-carrier protein] + NADP+ <=> 3-Oxooctanoyl-[acp] + NADPH + H+ (R04536, EC 2.3.1.85, 1.1.1.-). Catalysed by fatty acid synthase, animal type: FASN; carbonyl reductase 4 / 3-oxoacyl-[acyl-carrier protein] reductase beta subunit: CBR4.
(11) (3R)-3-Hydroxyoctanoyl-[acyl-carrier protein] <=> trans-Oct-2-enoyl-[acp]. (3R)-3-Hydroxyoctanoyl-[acyl-carrier protein] <=> trans-Oct-2-enoyl-[acp] + H2O (R04537, EC 2.3.1.85). Catalysed by fatty acid synthase, animal type: FASN.
(12) trans-Oct-2-enoyl-[acp] <=> Octanoyl-[acp]. Octanoyl-[acp] + NADP+ <=> trans-Oct-2-enoyl-[acp] + NADPH + H+ (R04959, EC 2.3.1.85, 1.3.1.-). Catalysed by fatty acid synthase, animal type: FASN; mitochondrial enoyl-[acyl-carrier protein] reductase / trans-2-enoyl-CoA reductase: MECR.
(13) Octanoyl-[acp] + Malonyl-[acyl-carrier protein] <=> 3-Oxodecanoyl-[acp]. Octanoyl-[acp] + Malonyl-[acyl-carrier protein] <=> 3-Oxodecanoyl-[acp] + CO2 + Acyl-carrier protein (R04960, EC 2.3.1.179, 2.3.1.85). Catalysed by fatty acid synthase, animal type: FASN; 3-oxoacyl-[acyl-carrier-protein] synthase II: OXSM.
(14) 3-Oxodecanoyl-[acp] <=> (3R)-3-Hydroxydecanoyl-[acyl-carrier protein]. (3R)-3-Hydroxydecanoyl-[acyl-carrier protein] + NADP+ <=> 3-Oxodecanoyl-[acp] + NADPH (R04534, EC 2.3.1.85, 1.1.1.-). Catalysed by fatty acid synthase, animal type: FASN; carbonyl reductase 4 / 3-oxoacyl-[acyl-carrier protein] reductase beta subunit: CBR4.
(15) (3R)-3-Hydroxydecanoyl-[acyl-carrier protein] <=> trans-Dec-2-enoyl-[acp]. (3R)-3-Hydroxydecanoyl-[acyl-carrier protein] <=> trans-Dec-2-enoyl-[acp] + H2O (R04535, EC 2.3.1.85). Catalysed by fatty acid synthase, animal type: FASN.
(16) trans-Dec-2-enoyl-[acp] <=> Decanoyl-[acp]. Decanoyl-[acp] + NADP+ <=> trans-Dec-2-enoyl-[acp] + NADPH + H+ (R04962, EC 2.3.1.85, 1.3.1.-). Catalysed by fatty acid synthase, animal type: FASN; mitochondrial enoyl-[acyl-carrier protein] reductase / trans-2-enoyl-CoA reductase: MECR.
(17) Decanoyl-[acp] + Malonyl-[acyl-carrier protein] <=> 3-Oxododecanoyl-[acp]. Decanoyl-[acp] + Malonyl-[acyl-carrier protein] <=> 3-Oxododecanoyl-[acp] + CO2 + Acyl-carrier protein (R04963, EC 2.3.1.179, 2.3.1.85). Catalysed by fatty acid synthase, animal type: FASN; 3-oxoacyl-[acyl-carrier-protein] synthase II: OXSM.
(18) 3-Oxododecanoyl-[acp] <=> (3R)-3-Hydroxydodecanoyl-[acyl-carrier protein]. (3R)-3-Hydroxydodecanoyl-[acyl-carrier protein] + NADP+ <=> 3-Oxododecanoyl-[acp] + NADPH + H+ (R04964, EC 2.3.1.85, 1.1.1.-). Catalysed by fatty acid synthase, animal type: FASN; carbonyl reductase 4 / 3-oxoacyl-[acyl-carrier protein] reductase beta subunit: CBR4.
(19) (3R)-3-Hydroxydodecanoyl-[acyl-carrier protein] <=> trans-Dodec-2-enoyl-[acp]. (3R)-3-Hydroxydodecanoyl-[acyl-carrier protein] <=> trans-Dodec-2-enoyl-[acp] + H2O (R04965, EC 2.3.1.85). Catalysed by fatty acid synthase, animal type: FASN.
(20) trans-Dodec-2-enoyl-[acp] <=> Dodecanoyl-[acyl-carrier protein]. Dodecanoyl-[acyl-carrier protein] + NADP+ <=> trans-Dodec-2-enoyl-[acp] + NADPH + H+ (R04725, EC 2.3.1.85, 1.3.1.-). Catalysed by fatty acid synthase, animal type: FASN; mitochondrial enoyl-[acyl-carrier protein] reductase / trans-2-enoyl-CoA reductase: MECR.
(21) Dodecanoyl-[acyl-carrier protein] + Malonyl-[acyl-carrier protein] <=> 3-Oxotetradecanoyl-[acp]. Dodecanoyl-[acyl-carrier protein] + Malonyl-[acyl-carrier protein] <=> 3-Oxotetradecanoyl-[acp] + CO2 + Acyl-carrier protein (R04726, EC 2.3.1.179, 2.3.1.85). Catalysed by fatty acid synthase, animal type: FASN; 3-oxoacyl-[acyl-carrier-protein] synthase II: OXSM.
(22) 3-Oxotetradecanoyl-[acp] <=> (3R)-3-Hydroxytetradecanoyl-[acyl-carrier protein]. (3R)-3-Hydroxytetradecanoyl-[acyl-carrier protein] + NADP+ <=> 3-Oxotetradecanoyl-[acp] + NADPH + H+ (R04566, EC 2.3.1.85, 1.1.1.-). Catalysed by fatty acid synthase, animal type: FASN; carbonyl reductase 4 / 3-oxoacyl-[acyl-carrier protein] reductase beta subunit: CBR4.
(23) (3R)-3-Hydroxytetradecanoyl-[acyl-carrier protein] <=> trans-Tetradec-2-enoyl-[acp]. (3R)-3-Hydroxytetradecanoyl-[acyl-carrier protein] <=> trans-Tetradec-2-enoyl-[acp] + H2O (R04568, EC 2.3.1.85). Catalysed by fatty acid synthase, animal type: FASN.
(24) trans-Tetradec-2-enoyl-[acp] <=> Tetradecanoyl-[acp]. Tetradecanoyl-[acp] + NADP+ <=> trans-Tetradec-2-enoyl-[acp] + NADPH + H+ (R04967, EC 2.3.1.85, 1.3.1.-). Catalysed by fatty acid synthase, animal type: FASN; mitochondrial enoyl-[acyl-carrier protein] reductase / trans-2-enoyl-CoA reductase: MECR.
(25) Tetradecanoyl-[acp] + Malonyl-[acyl-carrier protein] <=> 3-Oxohexadecanoyl-[acp]. Tetradecanoyl-[acp] + Malonyl-[acyl-carrier protein] <=> 3-Oxohexadecanoyl-[acp] + CO2 + Acyl-carrier protein (R04968, EC 2.3.1.179, 2.3.1.85). Catalysed by fatty acid synthase, animal type: FASN; 3-oxoacyl-[acyl-carrier-protein] synthase II: OXSM.
(26) 3-Oxohexadecanoyl-[acp] <=> (3R)-3-Hydroxypalmitoyl-[acyl-carrier protein]. (3R)-3-Hydroxypalmitoyl-[acyl-carrier protein] + NADP+ <=> 3-Oxohexadecanoyl-[acp] + NADPH + H+ (R04543, EC 2.3.1.85, 1.1.1.-). Catalysed by fatty acid synthase, animal type: FASN; carbonyl reductase 4 / 3-oxoacyl-[acyl-carrier protein] reductase beta subunit: CBR4.
(27) (3R)-3-Hydroxypalmitoyl-[acyl-carrier protein] <=> trans-Hexadec-2-enoyl-[acp]. (3R)-3-Hydroxypalmitoyl-[acyl-carrier protein] <=> trans-Hexadec-2-enoyl-[acp] + H2O (R04544, EC 2.3.1.85). Catalysed by fatty acid synthase, animal type: FASN.
(28) trans-Hexadec-2-enoyl-[acp] <=> Hexadecanoyl-[acp]. Hexadecanoyl-[acp] + NADP+ <=> trans-Hexadec-2-enoyl-[acp] + NADPH + H+ (R04970, EC 2.3.1.85, 1.3.1.-). Catalysed by fatty acid synthase, animal type: FASN; mitochondrial enoyl-[acyl-carrier protein] reductase / trans-2-enoyl-CoA reductase: MECR.

[Reaction sequence 2]
(1) Palmitoyl-CoA <=> trans-Hexadec-2-enoyl-CoA. Palmitoyl-CoA + FAD <=> trans-Hexadec-2-enoyl-CoA + FADH2 (R01279, EC 1.3.3.6, 1.3.8.7, 1.3.8.8). Catalysed by acyl-CoA oxidase: ACOX1 (104323277), ACOX3 (104326047); acyl-CoA dehydrogenase: ACADM (104319156); long-chain-acyl-CoA dehydrogenase: ACADL (104310955).
(2) trans-Hexadec-2-enoyl-CoA <=> (S)-3-Hydroxyhexadecanoyl-CoA. (S)-3-Hydroxyhexadecanoyl-CoA <=> trans-Hexadec-2-enoyl-CoA + H2O (R04738, EC 4.2.1.17). Catalysed by enoyl-CoA hydratase / 3-hydroxyacyl-CoA dehydrogenase / 3,2-trans-enoyl-CoA isomerase: EHHADH (104317864); enoyl-CoA hydratase / long-chain 3-hydroxyacyl-CoA dehydrogenase: HADHA (104318448).
(3) (S)-3-Hydroxyhexadecanoyl-CoA <=> 3-Oxopalmitoyl-CoA. (S)-3-Hydroxyhexadecanoyl-CoA + NAD+ <=> 3-Oxopalmitoyl-CoA + NADH + H+ (R04737, EC 1.1.1.211, 1.1.1.35). Catalysed by 3-hydroxyacyl-CoA dehydrogenase: HADH (104311456); enoyl-CoA hydratase / 3-hydroxyacyl-CoA dehydrogenase / 3,2-trans-enoyl-CoA isomerase: EHHADH; enoyl-CoA hydratase / long-chain 3-hydroxyacyl-CoA dehydrogenase: HADHA.
(4) 3-Oxopalmitoyl-CoA <=> Tetradecanoyl-CoA + Acetyl-CoA. Tetradecanoyl-CoA + Acetyl-CoA <=> CoA + 3-Oxopalmitoyl-CoA (R03991, EC 2.3.1.16). Catalysed by acetyl-CoA acyltransferase 2: ACAA2 (104317092); acetyl-CoA acyltransferase: HADHB (104322249); acetyl-CoA acyltransferase 1: ACAA1 (104322116).
(5) Tetradecanoyl-CoA <=> trans-Tetradec-2-enoyl-CoA. Tetradecanoyl-CoA + FAD <=> trans-Tetradec-2-enoyl-CoA + FADH2 (R03990, EC 1.3.3.6, 1.3.8.7, 1.3.8.8). Catalysed by acyl-CoA oxidase: ACOX1, ACOX3; acyl-CoA dehydrogenase: ACADM; long-chain-acyl-CoA dehydrogenase: ACADL.
(6) trans-Tetradec-2-enoyl-CoA <=> (S)-3-Hydroxytetradecanoyl-CoA. (S)-3-Hydroxytetradecanoyl-CoA <=> trans-Tetradec-2-enoyl-CoA + H2O (R04740, EC 4.2.1.17). Catalysed by enoyl-CoA hydratase / 3-hydroxyacyl-CoA dehydrogenase / 3,2-trans-enoyl-CoA isomerase: EHHADH; enoyl-CoA hydratase / long-chain 3-hydroxyacyl-CoA dehydrogenase: HADHA.
(7) (S)-3-Hydroxytetradecanoyl-CoA <=> 3-Oxotetradecanoyl-CoA. (S)-3-Hydroxytetradecanoyl-CoA + NAD+ <=> 3-Oxotetradecanoyl-CoA + NADH (R04739, EC 1.1.1.211, 1.1.1.35). Catalysed by 3-hydroxyacyl-CoA dehydrogenase: HADH; enoyl-CoA hydratase / 3-hydroxyacyl-CoA dehydrogenase / 3,2-trans-enoyl-CoA isomerase: EHHADH; enoyl-CoA hydratase / long-chain 3-hydroxyacyl-CoA dehydrogenase: HADHA.
(8) 3-Oxotetradecanoyl-CoA <=> Lauroyl-CoA + Acetyl-CoA. Lauroyl-CoA + Acetyl-CoA <=> CoA + 3-Oxotetradecanoyl-CoA (R03858, EC 2.3.1.16). Catalysed by acetyl-CoA acyltransferase 2: ACAA2; acetyl-CoA acyltransferase: HADHB; acetyl-CoA acyltransferase 1: ACAA1.
(9) Lauroyl-CoA <=> 2-trans-Dodecenoyl-CoA. Lauroyl-CoA + FAD <=> 2-trans-Dodecenoyl-CoA + FADH2 (R03857, EC 1.3.3.6, 1.3.8.7, 1.3.8.8). Catalysed by acyl-CoA oxidase: ACOX1, ACOX3; acyl-CoA dehydrogenase: ACADM; long-chain-acyl-CoA dehydrogenase: ACADL.
(10) 2-trans-Dodecenoyl-CoA <=> (S)-3-Hydroxydodecanoyl-CoA. (S)-3-Hydroxydodecanoyl-CoA <=> 2-trans-Dodecenoyl-CoA + H2O (R04170, EC 4.2.1.17). Catalysed by enoyl-CoA hydratase / 3-hydroxyacyl-CoA dehydrogenase / 3,2-trans-enoyl-CoA isomerase: EHHADH; enoyl-CoA hydratase / long-chain 3-hydroxyacyl-CoA dehydrogenase: HADHA.
(11) (S)-3-Hydroxydodecanoyl-CoA <=> 3-Oxododecanoyl-CoA. (S)-3-Hydroxydodecanoyl-CoA + NAD+ <=> 3-Oxododecanoyl-CoA + NADH + H+ (R04741, EC 1.1.1.211, 1.1.1.35). Catalysed by 3-hydroxyacyl-CoA dehydrogenase: HADH; enoyl-CoA hydratase / 3-hydroxyacyl-CoA dehydrogenase / 3,2-trans-enoyl-CoA isomerase: EHHADH; enoyl-CoA hydratase / long-chain 3-hydroxyacyl-CoA dehydrogenase: HADHA.
(12) 3-Oxododecanoyl-CoA <=> Decanoyl-CoA + Acetyl-CoA. Decanoyl-CoA + Acetyl-CoA <=> CoA + 3-Oxododecanoyl-CoA (R04742, EC 2.3.1.16). Catalysed by acetyl-CoA acyltransferase 2: ACAA2; acetyl-CoA acyltransferase: HADHB; acetyl-CoA acyltransferase 1: ACAA1.
(13) Decanoyl-CoA <=> trans-Dec-2-enoyl-CoA. Decanoyl-CoA + FAD <=> trans-Dec-2-enoyl-CoA + FADH2 (R04754, EC 1.3.3.6, 1.3.8.7, 1.3.8.8). Catalysed by acyl-CoA oxidase: ACOX1, ACOX3; acyl-CoA dehydrogenase: ACADM; long-chain-acyl-CoA dehydrogenase: ACADL.
(14) trans-Dec-2-enoyl-CoA <=> (S)-Hydroxydecanoyl-CoA. (S)-Hydroxydecanoyl-CoA <=> trans-Dec-2-enoyl-CoA + H2O (R04744, EC 4.2.1.17). Catalysed by enoyl-CoA hydratase / 3-hydroxyacyl-CoA dehydrogenase / 3,2-trans-enoyl-CoA isomerase: EHHADH; enoyl-CoA hydratase / long-chain 3-hydroxyacyl-CoA dehydrogenase: HADHA.
(15) (S)-Hydroxydecanoyl-CoA <=> 3-Oxodecanoyl-CoA. (S)-Hydroxydecanoyl-CoA + NAD+ <=> 3-Oxodecanoyl-CoA + NADH + H+ (R04743, EC 1.1.1.211, 1.1.1.35). Catalysed by 3-hydroxyacyl-CoA dehydrogenase: HADH; enoyl-CoA hydratase / 3-hydroxyacyl-CoA dehydrogenase / 3,2-trans-enoyl-CoA isomerase: EHHADH; enoyl-CoA hydratase / long-chain 3-hydroxyacyl-CoA dehydrogenase: HADHA.
(16) 3-Oxodecanoyl-CoA <=> Octanoyl-CoA + Acetyl-CoA. Octanoyl-CoA + Acetyl-CoA <=> CoA + 3-Oxodecanoyl-CoA (R03778, EC 2.3.1.16). Catalysed by acetyl-CoA acyltransferase 2: ACAA2; acetyl-CoA acyltransferase: HADHB; acetyl-CoA acyltransferase 1: ACAA1.
(17) Octanoyl-CoA <=> trans-Oct-2-enoyl-CoA. Octanoyl-CoA + FAD <=> trans-Oct-2-enoyl-CoA + FADH2 (R03777, EC 1.3.3.6, 1.3.8.7, 1.3.8.8). Catalysed by acyl-CoA oxidase: ACOX1, ACOX3; acyl-CoA dehydrogenase: ACADM; long-chain-acyl-CoA dehydrogenase: ACADL.
(18) trans-Oct-2-enoyl-CoA <=> (S)-3-Hydroxyoctanoyl-CoA. (S)-3-Hydroxyoctanoyl-CoA <=> trans-Oct-2-enoyl-CoA + H2O (R04746, EC 4.2.1.17). Catalysed by enoyl-CoA hydratase / 3-hydroxyacyl-CoA dehydrogenase / 3,2-trans-enoyl-CoA isomerase: EHHADH; enoyl-CoA hydratase / long-chain 3-hydroxyacyl-CoA dehydrogenase: HADHA.
(19) (S)-3-Hydroxyoctanoyl-CoA <=> 3-Oxooctanoyl-CoA. (S)-3-Hydroxyoctanoyl-CoA + NAD+ <=> 3-Oxooctanoyl-CoA + NADH + H+ (R04745, EC 1.1.1.211, 1.1.1.35). Catalysed by 3-hydroxyacyl-CoA dehydrogenase: HADH; enoyl-CoA hydratase / 3-hydroxyacyl-CoA dehydrogenase / 3,2-trans-enoyl-CoA isomerase: EHHADH; enoyl-CoA hydratase / long-chain 3-hydroxyacyl-CoA dehydrogenase: HADHA.
(20) 3-Oxooctanoyl-CoA <=> Hexanoyl-CoA + Acetyl-CoA. Hexanoyl-CoA + Acetyl-CoA <=> CoA + 3-Oxooctanoyl-CoA (R04747, EC 2.3.1.16). Catalysed by acetyl-CoA acyltransferase 2: ACAA2; acetyl-CoA acyltransferase: HADHB; acetyl-CoA acyltransferase 1: ACAA1.
(21) Hexanoyl-CoA <=> trans-Hex-2-enoyl-CoA. Hexanoyl-CoA + FAD <=> trans-Hex-2-enoyl-CoA + FADH2 (R04751, EC 1.3.3.6, 1.3.8.1, 1.3.8.5, 1.3.8.7, 1.3.8.8). Catalysed by acyl-CoA oxidase: ACOX1, ACOX3; butyryl-CoA dehydrogenase: ACADS (104325699); acyl-CoA dehydrogenase: ACADM; long-chain-acyl-CoA dehydrogenase: ACADL; short-chain 2-methylacyl-CoA dehydrogenase: ACADSB (104311736).
(22) trans-Hex-2-enoyl-CoA <=> (S)-Hydroxyhexanoyl-CoA. (S)-Hydroxyhexanoyl-CoA <=> trans-Hex-2-enoyl-CoA + H2O (R04749, EC 4.2.1.17). Catalysed by enoyl-CoA hydratase / 3-hydroxyacyl-CoA dehydrogenase / 3,2-trans-enoyl-CoA isomerase: EHHADH; enoyl-CoA hydratase / long-chain 3-hydroxyacyl-CoA dehydrogenase: HADHA.
(23) (S)-Hydroxyhexanoyl-CoA <=> 3-Oxohexanoyl-CoA. (S)-Hydroxyhexanoyl-CoA + NAD+ <=> 3-Oxohexanoyl-CoA + NADH + H+ (R04748, EC 1.1.1.211, 1.1.1.35). Catalysed by 3-hydroxyacyl-CoA dehydrogenase: HADH; enoyl-CoA hydratase / 3-hydroxyacyl-CoA dehydrogenase / 3,2-trans-enoyl-CoA isomerase: EHHADH; enoyl-CoA hydratase / long-chain 3-hydroxyacyl-CoA dehydrogenase: HADHA.
(24) 3-Oxohexanoyl-CoA <=> Butanoyl-CoA + Acetyl-CoA. Acetyl-CoA + Butanoyl-CoA <=> CoA + 3-Oxohexanoyl-CoA (R01177, EC 2.3.1.16, 2.3.1.9). Catalysed by acetyl-CoA C-acetyltransferase: ACAT2 (104311399), ACAT1 (104318802); acetyl-CoA acyltransferase 2: ACAA2; acetyl-CoA acyltransferase: HADHB; acetyl-CoA acyltransferase 1: ACAA1.
(25) Butanoyl-CoA <=> Crotonoyl-CoA. Butanoyl-CoA + FAD <=> FADH2 + Crotonoyl-CoA (R01175, EC 1.3.3.6, 1.3.8.1, 1.3.8.7). Catalysed by acyl-CoA oxidase: ACOX1, ACOX3; butyryl-CoA dehydrogenase: ACADS; acyl-CoA dehydrogenase: ACADM; short-chain 2-methylacyl-CoA dehydrogenase: ACADSB.
(26) Crotonoyl-CoA <=> (S)-3-Hydroxybutanoyl-CoA. (S)-3-Hydroxybutanoyl-CoA <=> Crotonoyl-CoA + H2O (R03026, EC 4.2.1.17). Catalysed by enoyl-CoA hydratase / 3-hydroxyacyl-CoA dehydrogenase / 3,2-trans-enoyl-CoA isomerase: EHHADH; enoyl-CoA hydratase / long-chain 3-hydroxyacyl-CoA dehydrogenase: HADHA.
(27) (S)-3-Hydroxybutanoyl-CoA <=> Acetoacetyl-CoA. (S)-3-Hydroxybutanoyl-CoA + NAD+ <=> Acetoacetyl-CoA + NADH + H+ (R01975, EC 1.1.1.35). Catalysed by 3-hydroxyacyl-CoA dehydrogenase: HADH; enoyl-CoA hydratase / 3-hydroxyacyl-CoA dehydrogenase / 3,2-trans-enoyl-CoA isomerase: EHHADH.
(28) Acetoacetyl-CoA <=> Acetyl-CoA. 2 Acetyl-CoA <=> CoA + Acetoacetyl-CoA (R00238, EC 2.3.1.16, 2.3.1.9). Catalysed by acetyl-CoA C-acetyltransferase: ACAT2, ACAT1; acetyl-CoA acyltransferase 2: ACAA2; acetyl-CoA acyltransferase: HADHB; acetyl-CoA acyltransferase 1: ACAA1.

[Reaction sequence 3]
(1) Acyl-CoA + Acetyl-CoA => 3-Oxoacyl-CoA. Acyl-CoA + Acetyl-CoA <=> CoA + 3-Oxoacyl-CoA (R00391, EC 2.3.1.16). Catalysed by acetyl-CoA acyltransferase 2: ACAA2; acetyl-CoA acyltransferase: HADHB.
(2) 3-Oxoacyl-CoA => (3S)-3-Hydroxyacyl-CoA. (3S)-3-Hydroxyacyl-CoA + NAD+ <=> 3-Oxoacyl-CoA + NADH + H+ (R01778, EC 1.1.1.211, 1.1.1.35). Catalysed by 3-hydroxyacyl-CoA dehydrogenase: HADH; enoyl-CoA hydratase / long-chain 3-hydroxyacyl-CoA dehydrogenase: HADHA.
(3) (3S)-3-Hydroxyacyl-CoA => trans-2,3-Dehydroacyl-CoA. (3S)-3-Hydroxyacyl-CoA <=> trans-2,3-Dehydroacyl-CoA + H2O (R02685, EC 4.2.1.17). Catalysed by enoyl-CoA hydratase / long-chain 3-hydroxyacyl-CoA dehydrogenase: HADHA.
(4) trans-2,3-Dehydroacyl-CoA => Acyl-CoA. Acyl-CoA + NADP+ <=> trans-2,3-Dehydroacyl-CoA + NADPH + H+ (R07162, EC 1.3.1.38). Catalysed by mitochondrial enoyl-[acyl-carrier protein] reductase / trans-2-enoyl-CoA reductase: MECR.
(5) From the substrate of step 1: Butanoyl-CoA + Acetyl-CoA <=> 3-Oxohexanoyl-CoA. Reaction R01177 (ACAT2, ACAT1, ACAA2, HADHB, ACAA1), as in step 24 of reaction sequence 2.
(6) 3-Oxohexanoyl-CoA <=> (S)-Hydroxyhexanoyl-CoA. Reaction R04748 (HADH, EHHADH, HADHA), as in step 23 of reaction sequence 2.
(7) (S)-Hydroxyhexanoyl-CoA <=> trans-Hex-2-enoyl-CoA. Reaction R04749 (EHHADH, HADHA), as in step 22 of reaction sequence 2.
(8) trans-Hex-2-enoyl-CoA <=> Hexanoyl-CoA. trans-Hex-2-enoyl-CoA + NADPH + H+ <=> Hexanoyl-CoA + NADP+ (R06985, EC 1.3.1.38). Catalysed by mitochondrial enoyl-[acyl-carrier protein] reductase / trans-2-enoyl-CoA reductase: MECR.
(9) Hexanoyl-CoA + Acetyl-CoA <=> 3-Oxooctanoyl-CoA. Reaction R04747 (ACAA2, HADHB, ACAA1), as in step 20 of reaction sequence 2.
(10) 3-Oxooctanoyl-CoA <=> (S)-3-Hydroxyoctanoyl-CoA. Reaction R04745 (HADH, EHHADH, HADHA), as in step 19 of reaction sequence 2.
(11) (S)-3-Hydroxyoctanoyl-CoA <=> trans-Oct-2-enoyl-CoA. Reaction R04746 (EHHADH, HADHA), as in step 18 of reaction sequence 2.
(12) trans-Oct-2-enoyl-CoA <=> Octanoyl-CoA. Octanoyl-CoA + NADP+ <=> trans-Oct-2-enoyl-CoA + NADPH + H+ (R03776, EC 1.3.1.38). Catalysed by mitochondrial enoyl-[acyl-carrier protein] reductase / trans-2-enoyl-CoA reductase: MECR.
(13) Octanoyl-CoA + Acetyl-CoA <=> 3-Oxodecanoyl-CoA. Reaction R03778 (ACAA2, HADHB, ACAA1), as in step 16 of reaction sequence 2.
(14) 3-Oxodecanoyl-CoA <=> (S)-Hydroxydecanoyl-CoA. Reaction R04743 (HADH, EHHADH, HADHA), as in step 15 of reaction sequence 2.
(15) (S)-Hydroxydecanoyl-CoA <=> trans-Dec-2-enoyl-CoA. Reaction R04744 (EHHADH, HADHA), as in step 14 of reaction sequence 2.
(16) trans-Dec-2-enoyl-CoA <=> Decanoyl-CoA. Decanoyl-CoA + NADP+ <=> trans-Dec-2-enoyl-CoA + NADPH + H+ (R04753, EC 1.3.1.38). Catalysed by mitochondrial enoyl-[acyl-carrier protein] reductase / trans-2-enoyl-CoA reductase: MECR.
(17) Decanoyl-CoA + Acetyl-CoA <=> 3-Oxododecanoyl-CoA. Reaction R04742 (ACAA2, HADHB, ACAA1), as in step 12 of reaction sequence 2.
(18) 3-Oxododecanoyl-CoA <=> (S)-3-Hydroxydodecanoyl-CoA. Reaction R04741 (HADH, EHHADH, HADHA), as in step 11 of reaction sequence 2.
(19) (S)-3-Hydroxydodecanoyl-CoA <=> 2-trans-Dodecenoyl-CoA. Reaction R04170 (EHHADH, HADHA), as in step 10 of reaction sequence 2.
(20) 2-trans-Dodecenoyl-CoA <=> Lauroyl-CoA. Lauroyl-CoA + NADP+ <=> 2-trans-Dodecenoyl-CoA + NADPH + H+ (R03856, EC 1.3.1.38). Catalysed by mitochondrial enoyl-[acyl-carrier protein] reductase / trans-2-enoyl-CoA reductase: MECR.
(21) Lauroyl-CoA + Acetyl-CoA <=> 3-Oxotetradecanoyl-CoA. Reaction R03858 (ACAA2, HADHB, ACAA1), as in step 8 of reaction sequence 2.
(22) 3-Oxotetradecanoyl-CoA <=> (S)-3-Hydroxytetradecanoyl-CoA. Reaction R04739 (HADH, EHHADH, HADHA), as in step 7 of reaction sequence 2.
(23) (S)-3-Hydroxytetradecanoyl-CoA <=> trans-Tetradec-2-enoyl-CoA. Reaction R04740 (EHHADH, HADHA), as in step 6 of reaction sequence 2.
(24) trans-Tetradec-2-enoyl-CoA <=> Tetradecanoyl-CoA. Tetradecanoyl-CoA + NADP+ <=> trans-Tetradec-2-enoyl-CoA + NADPH + H+ (R03989, EC 1.3.1.38). Catalysed by mitochondrial enoyl-[acyl-carrier protein] reductase / trans-2-enoyl-CoA reductase: MECR.
(25) Tetradecanoyl-CoA + Acetyl-CoA <=> 3-Oxopalmitoyl-CoA. Reaction R03991 (ACAA2, HADHB, ACAA1), as in step 4 of reaction sequence 2.
(26) 3-Oxopalmitoyl-CoA <=> (S)-3-Hydroxyhexadecanoyl-CoA. Reaction R04737 (HADH, EHHADH, HADHA), as in step 3 of reaction sequence 2.
(27) (S)-3-Hydroxyhexadecanoyl-CoA <=> trans-Hexadec-2-enoyl-CoA. Reaction R04738 (EHHADH, HADHA), as in step 2 of reaction sequence 2.
(28) trans-Hexadec-2-enoyl-CoA <=> Palmitoyl-CoA. Palmitoyl-CoA + NADP+ <=> trans-Hexadec-2-enoyl-CoA + NADPH + H+ (R01278, EC 1.3.1.38). Catalysed by mitochondrial enoyl-[acyl-carrier protein] reductase / trans-2-enoyl-CoA reductase: MECR.

[Reaction sequence 4]
(1) beta-D-Glucose 6-phosphate <=> D-Glucono-1,5-lactone 6-phosphate. beta-D-Glucose 6-phosphate + NADP+ <=> D-Glucono-1,5-lactone 6-phosphate + NADPH + H+ (R02736, EC 1.1.1.363, 1.1.1.49). Catalysed by hexose-6-phosphate dehydrogenase: H6PD (104324653).
(2) D-Glucono-1,5-lactone 6-phosphate <=> 6-Phospho-D-gluconate. D-Glucono-1,5-lactone 6-phosphate + H2O <=> 6-Phospho-D-gluconate (R02035, EC 3.1.1.31). Catalysed by hexose-6-phosphate dehydrogenase: H6PD.
(3) 6-Phospho-D-gluconate <=> D-Ribulose 5-phosphate. 6-Phospho-D-gluconate + NADP+ <=> D-Ribulose 5-phosphate + CO2 + NADPH + H+ (R01528, EC 1.1.1.44). Catalysed by 6-phosphogluconate dehydrogenase: PGD (104311123). Alternatively: 6-Phospho-D-gluconate + NAD+ <=> D-Ribulose 5-phosphate + CO2 + NADH + H+ (R10221, EC 1.1.1.343). Catalysed by 6-phosphogluconate dehydrogenase: PGD.
(4) D-Ribulose 5-phosphate <=> D-Xylulose 5-phosphate (R01529, EC 5.1.3.1). Catalysed by ribulose-phosphate 3-epimerase: RPE (104321819).
(5) From the product of step 3: D-Ribulose 5-phosphate <=> D-Ribose 5-phosphate. D-Ribose 5-phosphate <=> D-Ribulose 5-phosphate (R01056, EC 5.3.1.6). Catalysed by ribose 5-phosphate isomerase A: RPIA (104313433).
(6) D-Ribose 5-phosphate + D-Xylulose 5-phosphate <=> Sedoheptulose 7-phosphate + D-Glyceraldehyde 3-phosphate. Sedoheptulose 7-phosphate + D-Glyceraldehyde 3-phosphate <=> D-Ribose 5-phosphate + D-Xylulose 5-phosphate (R01641, EC 2.2.1.1). Catalysed by transketolase: TKT (104319348).
(7) Sedoheptulose 7-phosphate + D-Glyceraldehyde 3-phosphate <=> D-Erythrose 4-phosphate + D-Fructose 6-phosphate (R08575, EC 2.2.1.2). Catalysed by transaldolase: TALDO1 (104322433).
(8) D-Erythrose 4-phosphate + D-Xylulose 5-phosphate <=> D-Fructose 6-phosphate + D-Glyceraldehyde 3-phosphate. D-Fructose 6-phosphate + D-Glyceraldehyde 3-phosphate <=> D-Erythrose 4-phosphate + D-Xylulose 5-phosphate (R01067, EC 2.2.1.1). Catalysed by transketolase: TKT.
(9) D-Fructose 6-phosphate <=> alpha-D-Glucose 6-phosphate. alpha-D-Glucose 6-phosphate <=> D-Fructose 6-phosphate (R13199, EC 5.3.1.9). Catalysed by glucose-6-phosphate isomerase: GPI (104310645).
(10) alpha-D-Glucose 6-phosphate <=> beta-D-Glucose 6-phosphate (R02739, EC 5.3.1.9). Catalysed by glucose-6-phosphate isomerase: GPI.

[Reaction sequence 5]
(1) alpha-D-Glucose <=> alpha-D-Glucose 6-phosphate. ATP + alpha-D-Glucose <=> ADP + alpha-D-Glucose 6-phosphate (R01786, EC 2.7.1.1). Catalysed by hexokinase: HK1 (104317561), HKDC1 (104319946), HK2 (104320094). Alternatively: alpha-D-Glucose + ADP <=> alpha-D-Glucose 6-phosphate + AMP (R09085, EC 2.7.1.147). Catalysed by ADP-dependent glucokinase: ADPGK (104316891).
(2) alpha-D-Glucose 6-phosphate <=> D-Fructose 6-phosphate. Reaction R13199 (GPI), as in step 9 of reaction sequence 4.
(3) D-Fructose 6-phosphate <=> D-Fructose 1,6-bisphosphate. ATP + D-Fructose 6-phosphate <=> ADP + D-Fructose 1,6-bisphosphate (R00756, EC 2.7.1.11). Catalysed by 6-phosphofructokinase 1: PFKP (104325643).
(4) D-Fructose 1,6-bisphosphate <=> Glycerone phosphate + D-Glyceraldehyde 3-phosphate (R01068, EC 4.1.2.13). Catalysed by fructose-bisphosphate aldolase, class I: ALDOB (104317644).
(5) Glycerone phosphate <=> D-Glyceraldehyde 3-phosphate. D-Glyceraldehyde 3-phosphate <=> Glycerone phosphate (R01015, EC 5.3.1.1). Catalysed by triosephosphate isomerase (TIM): TPI1 (104313903).
(6) D-Glyceraldehyde 3-phosphate <=> 3-Phospho-D-glyceroyl phosphate. D-Glyceraldehyde 3-phosphate + Orthophosphate + NAD+ <=> 3-Phospho-D-glyceroyl phosphate + NADH + H+ (R01061, EC 1.2.1.12). Catalysed by glyceraldehyde 3-phosphate dehydrogenase (phosphorylating): GAPDH (104320813).
(7) 3-Phospho-D-glyceroyl phosphate <=> 3-Phospho-D-glycerate. ATP + 3-Phospho-D-glycerate <=> ADP + 3-Phospho-D-glyceroyl phosphate (R01512, EC 2.7.2.3). Catalysed by phosphoglycerate kinase: PGK1 (104315417).
(8) 3-Phospho-D-glycerate <=> 2-Phospho-D-glycerate. 2-Phospho-D-glycerate <=> 3-Phospho-D-glycerate (R01518, EC 5.4.2.11). Catalysed by 2,3-bisphosphoglycerate-dependent phosphoglycerate mutase: PGAM1 (104325838); bisphosphoglycerate/phosphoglycerate mutase: BPGM (104314996).
(9) 2-Phospho-D-glycerate <=> Phosphoenolpyruvate. 2-Phospho-D-glycerate <=> Phosphoenolpyruvate + H2O (R00658, EC 4.2.1.11). Catalysed by enolase 1/2/3: ENO2 (104310723), ENO1 (104323925); enolase 4: ENO4 (104325726).
(10) Phosphoenolpyruvate <=> Pyruvate. ATP + Pyruvate <=> ADP + Phosphoenolpyruvate (R00200, EC 2.7.1.40). Catalysed by pyruvate kinase: PKM (104322399).

[Reaction sequence 6]
(1) Oxaloacetate <=> Phosphoenolpyruvate. GTP + Oxaloacetate <=> GDP + Phosphoenolpyruvate + CO2 (R00431, EC 4.1.1.32). Catalysed by phosphoenolpyruvate carboxykinase (GTP): PCK1 (104313114). Alternatively: ITP + Oxaloacetate <=> IDP + Phosphoenolpyruvate + CO2 (R00726, EC 4.1.1.32). Catalysed by phosphoenolpyruvate carboxykinase (GTP): PCK1.
(2) Phosphoenolpyruvate <=> 2-Phospho-D-glycerate. Reaction R00658 (ENO2, ENO1, ENO4), as in step 9 of reaction sequence 5.
(3) 2-Phospho-D-glycerate <=> 3-Phospho-D-glycerate. Reaction R01518 (PGAM1, BPGM), as in step 8 of reaction sequence 5.
(4) 3-Phospho-D-glycerate <=> 3-Phospho-D-glyceroyl phosphate. Reaction R01512 (PGK1), as in step 7 of reaction sequence 5.
(5) 3-Phospho-D-glyceroyl phosphate <=> D-Glyceraldehyde 3-phosphate. Reaction R01061 (GAPDH), as in step 6 of reaction sequence 5.
(6) D-Glyceraldehyde 3-phosphate <=> Glycerone phosphate. Reaction R01015 (TPI1), as in step 5 of reaction sequence 5.
(7) Glycerone phosphate + D-Glyceraldehyde 3-phosphate <=> D-Fructose 1,6-bisphosphate. Reaction R01068 (ALDOB), as in step 4 of reaction sequence 5.
(8) D-Fructose 1,6-bisphosphate <=> D-Fructose 6-phosphate. D-Fructose 1,6-bisphosphate + H2O <=> D-Fructose 6-phosphate + Orthophosphate (R00762, EC 3.1.3.11). Catalysed by fructose-1,6-bisphosphatase I: 104317299, 104317319.

[Reaction sequence 7]
(1) AMP <=> IMP. AMP + H2O <=> IMP + Ammonia (R00181, EC 3.5.4.6). Catalysed by AMP deaminase: AMPD3 (104311101), AMPD1 (104318407).
(2) IMP <=> Inosine. IMP + H2O <=> Inosine + Orthophosphate (R01126, EC 3.1.3.5). Catalysed by 5'-nucleotidase: NT5C1A (104311309), NT5C1B (104311757), NT5C2 (104314444), 104317999, NT5M (104318524), NT5C (104319226).
(3) From the substrate of step 1: AMP <=> Adenosine. AMP + H2O <=> Adenosine + Orthophosphate (R00183, EC 3.1.3.5). Catalysed by 5'-nucleotidase: NT5C1A, NT5C1B, NT5C2, 104317999, NT5M, NT5C.
(4) Adenosine <=> Inosine. Adenosine + H2O <=> Inosine + Ammonia (R01560, EC 3.5.4.4). Catalysed by adenosine deaminase: ADA (104310490); purine-nucleoside/S-methyl-5'-thioadenosine phosphorylase / adenosine deaminase: LACC1 (104313926); adenosine deaminase CECR1: 104323479.
(5) Inosine <=> Hypoxanthine. Inosine + Orthophosphate <=> Hypoxanthine + alpha-D-Ribose 1-phosphate (R01863, EC 2.4.2.1). Catalysed by purine-nucleoside phosphorylase: PNP (104311323); purine-nucleoside/S-methyl-5'-thioadenosine phosphorylase / adenosine deaminase: LACC1.
(6) Hypoxanthine <=> Xanthine. Hypoxanthine + NAD+ + H2O <=> Xanthine + NADH + H+ (R01768, EC 1.17.1.4). Catalysed by xanthine dehydrogenase/oxidase: XDH (104317623). Alternatively: Hypoxanthine + Oxygen + H2O <=> Xanthine + Hydrogen peroxide (R01769, EC 1.17.3.2). Catalysed by xanthine dehydrogenase/oxidase: XDH.
(7) Xanthine <=> Urate. Xanthine + NAD+ + H2O <=> Urate + NADH + H+ (R02103, EC 1.17.1.4). Catalysed by xanthine dehydrogenase/oxidase: XDH. Alternatively: Xanthine + H2O + Oxygen <=> Urate + Hydrogen peroxide (R02107, EC 1.17.3.2). Catalysed by xanthine dehydrogenase/oxidase: XDH.

[Reaction sequence 8]
(1) ADP <=> dADP. dADP + Thioredoxin disulfide + H2O <=> Thioredoxin + ADP (R02017, EC 1.17.4.1). Catalysed by ribonucleoside-diphosphate reductase subunit M1: RRM1 (104311412); ribonucleoside-diphosphate reductase subunit M2: RRM2B (104311054), RRM2 (104323396).
(2) dADP <=> dATP. ATP + dADP <=> ADP + dATP (R01137, EC 2.7.4.6). Catalysed by nucleoside-diphosphate kinase: 104310556, NME2 (104312271), NME7 (104315613), NME3 (104318684); adenylate/nucleoside-diphosphate kinase: 104312495.
(3) New starting compound: GDP <=> dGDP. dGDP + Thioredoxin disulfide + H2O <=> GDP + Thioredoxin (R02019, EC 1.17.4.1). Catalysed by ribonucleoside-diphosphate reductase subunit M1: RRM1; ribonucleoside-diphosphate reductase subunit M2: RRM2B, RRM2.
(4) dGDP <=> dGTP. ATP + dGDP <=> ADP + dGTP (R01857, EC 2.7.4.6). Catalysed by nucleoside-diphosphate kinase: 104310556, NME2, NME7, NME3; adenylate/nucleoside-diphosphate kinase: 104312495.
(5) New starting compound: CDP <=> dCDP. dCDP + Thioredoxin disulfide + H2O <=> Thioredoxin + CDP (R02024, EC 1.17.4.1). Catalysed by ribonucleoside-diphosphate reductase subunit M1: RRM1; ribonucleoside-diphosphate reductase subunit M2: RRM2B, RRM2.
(6) dCDP <=> dCTP. ATP + dCDP <=> ADP + dCTP (R02326, EC 2.7.4.6). Catalysed by nucleoside-diphosphate kinase: 104310556, NME2, NME7, NME3; adenylate/nucleoside-diphosphate kinase: 104312495.
(7) New starting compound: UDP <=> dUDP. dUDP + Thioredoxin disulfide + H2O <=> Thioredoxin + UDP (R02018, EC 1.17.4.1). Catalysed by ribonucleoside-diphosphate reductase subunit M1: RRM1; ribonucleoside-diphosphate reductase subunit M2: RRM2B, RRM2.
(8) dUDP <=> dUTP. ATP + dUDP <=> ADP + dUTP (R02331, EC 2.7.4.6). Catalysed by nucleoside-diphosphate kinase: 104310556, NME2, NME7, NME3; adenylate/nucleoside-diphosphate kinase: 104312495.

[Reaction sequence 9 (genes listed for only part of it)]
(1) UDP-glucose <=> UDP-glucuronate. UDP-glucose + H2O + 2 NAD+ <=> UDP-glucuronate + 2 NADH + 2 H+ (R00286, EC 1.1.1.22). Catalysed by UDPglucose 6-dehydrogenase: UGDH (104323212).
(2) UDP-glucuronate <=> beta-D-Glucuronoside. UDP-glucuronate + ROH <=> UDP + beta-D-Glucuronoside (R01383, EC 2.4.1.17). Catalysed by glucuronosyltransferase: 104312938, UGT1A1 (104314572), 104317153, 104317156, 104325489.
(3) beta-D-Glucuronoside <=> D-Glucuronate. H2O + beta-D-Glucuronoside <=> D-Glucuronate + Alcohol (R01478, EC 3.2.1.31). Catalysed by klotho: KL (104321513).
(4) D-Glucuronate <=> L-Gulonate. L-Gulonate + NADP+ <=> D-Glucuronate + NADPH + H+ (R01481, EC 1.1.1.2). Catalysed by alcohol dehydrogenase (NADP+): AKR1A1 (104326019).
(5) L-Gulonate <=> 3-Dehydro-L-gulonate. L-Gulonate + NAD+ <=> 3-Dehydro-L-gulonate + NADH + H+ (R02640, EC 1.1.1.45). Catalysed by L-gulonate 3-dehydrogenase: CRYL1 (104319372).
(6) 3-Dehydro-L-gulonate <=> L-Xylulose. Reaction R01905. No gene is listed for this step.

This pathway is Metabolic pathways - Haliaeetus albicilla (white-tailed eagle).
KEGG pathway hald01100
Class: Pathway map
